Heme Biosynthesis in an organism or community that the file does not name
Subsystem of BC01_69 (blhansen/GEM_method_review), a genome-scale metabolic model of an organism or community that the file does not name. It holds 4 reactions and 2 genes.
The model file names no subsystems; reactions are grouped by the subsystem or pathway that their identifiers have in BiGG, VMH, KEGG or MetaCyc, so a group may be only a fragment of its pathway.

- 5-aminolevulinic acid [cytoplasm] <-> 5-aminolevulinic acid [mitochondrion]. 5-Aminolevulinate mitochondrial transport, no gene assigned.
- protoporphyrinogen(2-) [cytoplasm] <-> protoporphyrinogen(2-) [mitochondrion]. protoporphyrinogen IX mitochondrial transport, no gene assigned.
- 3 dioxygen + 2 protoporphyrinogen(2-) -> 6 water + 2 protoporphyrinate in the mitochondrion. protoporphyrinogen oxidase, mitochondrial (EC 1.3.3.4), encoded by HGNC:9280.
- iron(2+) + protoporphyrinate -> 2 proton + ferroheme b in the mitochondrion. Ferrochelatase, mitochondrial (EC 4.99.1.1), encoded by HGNC:3647.